Tryptophan metabolism in an organism or community that the file does not name
Subsystem of YH_bin_36_pep (JianfengLiu1/Biohydrogen_GEMs_iMeta), a genome-scale metabolic model of an organism or community that the file does not name. It holds 3 reactions and 3 genes.
The model file names no subsystems; reactions are grouped by the subsystem or pathway that their identifiers have in BiGG, VMH, KEGG or MetaCyc, so a group may be only a fragment of its pathway.

1. L-Tryptophan decarboxy-lyase, EC 4.1.1.28
   H+ + L-Tryptophan → CO2 + Tryptamine cytosol  (cytosol)
   Genes: YH_bin_36_GM001014

2. Tryptamine:oxygen oxidoreductase(deaminating)(flavin-containing), EC 1.4.3.21, 1.4.3.22, 1.4.3.4, 1.4.3.5, 1.4.3.6, 1.5.3.17
   H2O + O2 + Tryptamine cytosol → Hydrogen peroxide + Indole 3 acetaldehyde + Ammonium  (cytosol)

3. Tryptophan transaminase, EC 2.6.1.27
   2-Oxoglutarate + L-Tryptophan ⇌ L-Glutamate + Indolepyruvate  (cytosol)
   Genes: YH_bin_36_GM001541 or YH_bin_36_GM002148

Genes: YH_bin_36_GM001014, YH_bin_36_GM001541, YH_bin_36_GM002148